# Starch and sucrose metabolism - Streptomyces sp. SCPE 10
KEGG pathway stsc00500
Organism: Streptomyces sp. SCPE 10
Genes are placed on KEGG's reference pathway by orthology. The organism may not use every step.
Only part of this genome's gene assignments is listed here.
Class: Metabolism > Carbohydrate metabolism

[Reactions]
* Starch => D-Glucose 1-phosphate. Starch + Orthophosphate <=> Amylose + D-Glucose 1-phosphate (R02111, EC 2.4.1.1). Catalysed by 4-alpha-glucanotransferase: malQ (ACSP97_13200).
* D-Glucose 1-phosphate <=> D-Glucose 6-phosphate (R08639, EC 5.4.2.2). Catalysed by phosphoglucomutase: pgm (ACSP97_03190).
* Maltose => D-Glucose + Amylose. Amylose + n D-Glucose <=> n Maltose (R05196, EC 2.4.1.25). Catalysed by 4-alpha-glucanotransferase: malQ.
